Cardiolipin Biosynthesis CL(14:1(11Z)/16:1(9Z)/20:0/22:0) (SMP0009364, PW010222)

Organism: Saccharomyces cerevisiae
Category: Metabolic

Steps
1. Hydrogen Ion + Glycerone phosphate + NADPH => NADP + Glycerol 3-phosphate
2. (2E)-Hexadecenoyl-CoA + Glycerol 3-phosphate => Coenzyme A + 1-palmitoylglycerol 3-phosphate; catalysed by Glycerol-3-phosphate O-acyltransferase (GPT2, SCT1)
3. Palmityl-CoA + 1-palmitoylglycerol 3-phosphate => Coenzyme A + PA(14:1(11Z)/16:1(9Z)); catalysed by oleoyl-CoA: lysophosphatidate acyltransferase (LOA1, ALE1, TGL4, SLC1, TGL5)
4. Transport: PA(14:1(11Z)/16:1(9Z)) [Mitochondrial Outer Membrane] => PA(14:1(11Z)/16:1(9Z)) [Inner Membrane]; transporter: Ups1/Mdm35p heterodimer (UPS1, MDM35)
5. Transport: PA(14:1(11Z)/16:1(9Z)) [Endoplasmic Reticulum] => PA(14:1(11Z)/16:1(9Z)) [Mitochondrial Outer Membrane]; transporter: ERMES COMPLEX (MMM1, MDM12, MDM10, MDM34)
6. Cytidine triphosphate + Hydrogen Ion + PA(14:1(11Z)/16:1(9Z)) => CDP-DG(14:1(11Z)/16:1(9Z)) + Pyrophosphate; catalysed by Phosphatidate cytidylyltransferase (CDS1, TAM41); EC 2.7.7.41
7. CDP-DG(14:1(11Z)/16:1(9Z)) + Glycerol 3-phosphate => Cytidine monophosphate + Hydrogen Ion + PGP(14:1(11Z)/16:1(9Z)); catalysed by CDP-diacylglycerol--glycerol-3-phosphate 3-phosphatidyltransferase (PGS1); EC 2.7.8.5
8. Water + PGP(14:1(11Z)/16:1(9Z)) => PG(14:1(11Z)/16:1(9Z)) + Phosphate; catalysed by Phosphatidylglycerophosphatase GEP4, mitochondrial (GEP4); EC 3.1.3.27
9. PG(14:1(11Z)/16:1(9Z)) + CDP-DG(20:0/22:0) => Cytidine monophosphate + CL(14:1(11Z)/16:1(9Z)/20:0/22:0) + Hydrogen Ion; catalysed by Cardiolipin synthase (CMP-forming) (CRD1); EC 2.7.8.41
10. CL(14:1(11Z)/16:1(9Z)/20:0/22:0) => CL(14:1(11Z)/16:1(9Z)/20:0/22:0) (the change is not specified)
11. CL(14:1(11Z)/16:1(9Z)/20:0/22:0) => 1-MLCL(0:0/16:0/16:0/16:0); catalysed by lipase Cldp1 (CENPK1137D_3078)
12. 1-MLCL(0:0/16:0/16:0/16:0) => 2-MLCL(16:0/16:0/16:0/0:0)
13. 2-MLCL(16:0/16:0/16:0/0:0) => 2-MLCL(16:0/16:0/16:0/0:0) (the change is not specified)
14. 2-MLCL(16:0/16:0/16:0/0:0) => CL(14:1(11Z)/16:1(9Z)/20:0/22:0); catalysed by transacylase Taz1p (CENPK1137D_1833)

Proteins
Glycerol-3-phosphate O-acyltransferase 2 (GPT2, P36148); Glycerol-3-phosphate O-acyltransferase 1 (SCT1, P32784); acyl-CoA:lyso-phospholipid acyltransferase (ALE1, Q08548); Probable 1-acyl-sn-glycerol-3-phosphate acyltransferase (SLC1, P33333); Lipase 4 (TGL4, P36165); Lysophosphatidic acid:oleoyl-CoA acyltransferase 1 (LOA1, Q06508); Lipase 5 (TGL5, Q12043); CDP-diacylglycerol--glycerol-3-phosphate 3-phosphatidyltransferase (PGS1, P25578); Phosphatidate cytidylyltransferase, mitochondrial (TAM41, P53230); Phosphatidylglycerophosphatase GEP4, mitochondrial (GEP4, P38812); Protein UPS1, mitochondrial (UPS1, Q05776); Mitochondrial distribution and morphology protein 34 (MDM34, P53083); Phosphatidate cytidylyltransferase (CDS1, P38221); Mitochondrial distribution and morphology protein 35 (MDM35, O60200); Maintenance of mitochondrial morphology protein 1 (MMM1, P41800); Mitochondrial distribution and morphology protein 10 (MDM10, P18409); Mitochondrial distribution and morphology protein 12 (MDM12, Q92328); Cardiolipin synthase (CMP-forming) (CRD1, Q07560); lipase Cldp1 (CENPK1137D_3078, N1P9W4); transacylase Taz1p (CENPK1137D_1833, N1NWI7)

Metabolites
(2E)-Hexadecenoyl-CoA; 1-MLCL(0:0/16:0/16:0/16:0); 1-palmitoylglycerol 3-phosphate; 2-MLCL(16:0/16:0/16:0/0:0); CDP-DG(14:1(11Z)/16:1(9Z)); CDP-DG(20:0/22:0); CL(14:1(11Z)/16:1(9Z)/20:0/22:0); Coenzyme A; Cytidine monophosphate; Cytidine triphosphate; Glycerol 3-phosphate; Glycerone phosphate; Hydrogen Ion; NADP; NADPH; PA(14:1(11Z)/16:1(9Z)); PG(14:1(11Z)/16:1(9Z)); PGP(14:1(11Z)/16:1(9Z)); Palmityl-CoA; Phosphate; Pyrophosphate; Water

Description
The biosynthesis of cardiolipin (CL) begins in the endoplasmic reticulum. Glycerone phosphate interacts with an NADPH resulting in the release of NADP and glycerol 3-phosphate. Glycerol 3-phosphate reacts with glycerol-3-phosphate O-acyltransferase resulting in the release of 1-acyl-sn-glycerol 3-phosphate (lysophosphatidic acid or LysoPA). The resulting compound reacts with an acyl-CoA via lysophosphatidate acyltransferase, resulting in the release of a phosphatidic acid (PA or 1,2-diacyl-sn-glycerol 3-phosphate). Phosphatidic acid is transported to the mitochondrial outer membrane. Once in, it gets transported into the mitochondrial inner membrane. The phosphatidic acid reacts with cytidine triphosphate through a phosphatidate cytidyltransferase resulting in the release of a CDP-diacylglycerol (CDP-DG). The resulting compound reacts with a glycerol 3-phosphate through a CDP-diacylglycerol-glycerol-3-phosphate 3-phosphatidyltransferase resulting in the release of cytidine monophosphate and phosphatidylglycerophosphate (PGP). PGP reacts with phosphatidylglycerophosphatase GEP4 resulting in the release of phosphatidylglycerol (PG). PG reacts with a CDP-DG through a cardiolipin synthase resulting in the release of CL and cytidine monophosphate. Cardiolipin remodelling begins with the removal of an acyl chain to form 1-monolysocardiolipin (1-MLCL) via the lipase Cld1p. This is followed by the enzyme Taz1p transferring an acyl chain from a phospholipid (e.g. phosphatidylcholine) to reform cardiolipin.